Tryptophan metabolism in an organism or community that the file does not name
Subsystem of carveme_chrys (tamascogustavo/projeto_henrique), a genome-scale metabolic model of an organism or community that the file does not name. It holds 5 reactions and 10 genes.
The model file names no subsystems; reactions are grouped by the subsystem or pathway that their identifiers have in BiGG, VMH, KEGG or MetaCyc, so a group may be only a fragment of its pathway.

- H+ + L-Tryptophan -> CO2 + Tryptamine cytosol in the cytosol. L-Tryptophan decarboxy-lyase (EC 4.1.1.28), encoded by g3366_t1. Rhea 30339, 30340; KEGG R00685; MetaNetX MNXR101250.
- H2O + O2 + Tryptamine cytosol -> Hydrogen peroxide + Indole 3 acetaldehyde + Ammonium in the cytosol. Tryptamine:oxygen oxidoreductase(deaminating)(flavin-containing) (EC 1.4.3.21, 1.4.3.22, 1.4.3.4, 1.4.3.5, 1.4.3.6, 1.5.3.17), encoded by g4639_t1. KEGG R02173; MetaNetX MNXR104952.
- H2O + Indole 3 acetaldehyde + NAD+ -> 2 H+ + Indole 3 acetate + NADH in the cytosol. Aldehyde dehydrogenase (indole-3-acetaldehyde, NAD) (EC 1.2.1.3), encoded by g12457_t1 or g1778_t1 or g4507_t1 or g739_t1 or g7522_t1 or g9562_t1. Rhea 30867, 30868; KEGG R02678; MetaNetX MNXR95744.
- 2 Oxoadipate + CoA + NAD+ -> CO2 + Glutaryl-CoA mitochondria + NADH in the cytosol. ODH2E, no gene assigned.
- 2-Oxoglutarate + L-Tryptophan <-> L-Glutamate + Indolepyruvate in the cytosol. Tryptophan transaminase (EC 2.6.1.27), encoded by g591_t1 or g6073_t1. Rhea 14093, 14094; KEGG R00684; MetaNetX MNXR104947.